Glycine and Serine Metabolism in an organism or community that the file does not name
Subsystem of ML_bin_16_pep (JianfengLiu1/Biohydrogen_GEMs_iMeta), a genome-scale metabolic model of an organism or community that the file does not name. It holds 6 reactions and 6 genes.
The model file names no subsystems; reactions are grouped by the subsystem or pathway that their identifiers have in BiGG, VMH, KEGG or MetaCyc, so a group may be only a fragment of its pathway.

1. (S)-alpha-hydroxyglutarate dehydrogenase, EC 1.1.1.272, 1.1.1.399
   (S)-2-Hydroxyglutarate + NAD+ <=> 2-Oxoglutarate + H+ + NADH  (cytosol)
   MetaNetX MNXR95630

2. Glycine C-acetyltransferase, EC 2.3.1.29, 2.3.1.37
   Acetyl-CoA + Glycine <=> L-2-Amino-3-oxobutanoate + CoA  (cytosol)
   Genes: ML_bin_16_GM000900
   Rhea 20736, 20737; KEGG R00371; MetaNetX MNXR100313

3. Phosphoglycerate dehydrogenase, EC 1.1.1.95
   3-Phospho-D-glycerate + NAD+ => 3-Phosphohydroxypyruvate + H+ + NADH  (cytosol)
   Genes: ML_bin_16_GM001088 or ML_bin_16_GM001402 or ML_bin_16_GM001608
   Rhea 12641, 12642; KEGG R01513; MetaNetX MNXR102527

4. Phosphoserine transaminase, EC 2.6.1.52
   3-Phosphohydroxypyruvate + L-Glutamate => 2-Oxoglutarate + O-Phospho-L-serine  (cytosol)
   Rhea 14329, 14330; KEGG R04173; MetaNetX MNXR103225

5. Phosphoserine phosphatase (L-serine), EC 3.1.3.3
   H2O + O-Phospho-L-serine => Phosphate + L-Serine  (cytosol)
   Genes: ML_bin_16_GM001867
   Rhea 21208, 21209; KEGG R00582; MetaNetX MNXR103260

6. S-2-hydroxyglutarate oxidase
   (S)-2-Hydroxyglutarate + O2 => 2-Oxoglutarate + Hydrogen peroxide  (cytosol)
   Genes: ML_bin_16_GM000439

Genes: ML_bin_16_GM000900, ML_bin_16_GM001088, ML_bin_16_GM001402, ML_bin_16_GM001608, ML_bin_16_GM001867, ML_bin_16_GM000439